Path2Models BMID000000140450: Toluene degradation
Organism: Mycobacterium tuberculosis (strain KZN 1435 / MDR)
5 reactions and 26 genes.
The model assigns no subsystems; reactions are grouped by the KEGG pathway of their KEGG reaction, so a group may be only a fragment of its pathway. Arrows are two-way because the pipeline did not curate directions.

reaction | equation | compartment | EC | gene rule | PMID
toluene,NADH:oxygen oxidoreductase (1,2-hydroxylating) | H(+) + NADH(2-) + dioxygen + toluene <-> toluene-cis-1,2-dihydrodiol + NAD(+) | intracellular | 1.14.12.11 | TBMG_02125 | -
dienelactone hydrolase | H2O + 3-Chloro-2-methyldienelactone <-> H(+) + 3-chloro-2-methyl-maleylacetate | intracellular | 3.1.1.45 | TBMG_01210 or TBMG_01927 | -
dienelactone hydrolase | H2O + 2-chloro-5-methyl-dienelactone <-> H(+) + 2-chloro-5-methyl-maleylacetate | intracellular | 3.1.1.-, 3.1.1.45 | TBMG_01210 or TBMG_01927 | -
3-methyl-5-oxo-2,5-dihydrofuran-2-acetate delta3-delat2-isomerase | 4-carboxylatomethyl-3-methylbut-2-en-1,4-olide(1-) <-> 4-methyl-3-oxoadipate-enol-lactone | intracellular | 5.3.3.-, 5.3.3.4, 5.5.1.- | MetaCyc_GH8E_330_MONOMER | -
R05599 | H2O + (E)-2-benzylidenesuccinyl-CoA(5-) <-> 2-carboxymethyl-3-hydroxyphenylpropionyl-CoA | intracellular | 4.2.1.- | MetaCyc_GH8E_232_MONOMER or MetaCyc_GH8E_470_MONOMER or MetaCyc_GH8E_660_MONOMER or MetaCyc_GH8E_708_MONOMER or MetaCyc_GH8E_710_MONOMER or MetaCyc_GH8E_962_MONOMER or MetaCyc_GH8E_1184_MONOMER or MetaCyc_GH8E_1340_MONOMER or MetaCyc_GH8E_1543_MONOMER or MetaCyc_GH8E_2132_MONOMER or MetaCyc_GH8E_2595_MONOMER or MetaCyc_GH8E_2937_MONOMER or MetaCyc_GH8E_2938_MONOMER or MetaCyc_GH8E_2942_MONOMER or MetaCyc_GH8E_2943_MONOMER or MetaCyc_GH8E_3015_MONOMER or MetaCyc_GH8E_3125_MONOMER or MetaCyc_GH8E_3196_MONOMER or MetaCyc_GH8E_3546_MONOMER or MetaCyc_GH8E_3683_MONOMER or MetaCyc_GH8E_3717_MONOMER or MetaCyc_GH8E_3955_MONOMER | -

Genes: TBMG_02125, TBMG_01210, TBMG_01927, MetaCyc_GH8E_330_MONOMER, MetaCyc_GH8E_232_MONOMER, MetaCyc_GH8E_470_MONOMER, MetaCyc_GH8E_660_MONOMER, MetaCyc_GH8E_708_MONOMER, MetaCyc_GH8E_710_MONOMER, MetaCyc_GH8E_962_MONOMER, MetaCyc_GH8E_1184_MONOMER, MetaCyc_GH8E_1340_MONOMER, MetaCyc_GH8E_1543_MONOMER, MetaCyc_GH8E_2132_MONOMER, MetaCyc_GH8E_2595_MONOMER, MetaCyc_GH8E_2937_MONOMER, MetaCyc_GH8E_2938_MONOMER, MetaCyc_GH8E_2942_MONOMER, MetaCyc_GH8E_2943_MONOMER, MetaCyc_GH8E_3015_MONOMER, MetaCyc_GH8E_3125_MONOMER, MetaCyc_GH8E_3196_MONOMER, MetaCyc_GH8E_3546_MONOMER, MetaCyc_GH8E_3683_MONOMER, MetaCyc_GH8E_3717_MONOMER, MetaCyc_GH8E_3955_MONOMER